Valine, leucine and isoleucine biosynthesis in an organism or community that the file does not name
Subsystem of Model Exported from COBRA Toolbox (emilpaulitz/PCM), a genome-scale metabolic model of an organism or community that the file does not name. It holds 22 reactions and 24 genes.

1. L-threonine ammonia-lyase (2-oxobutanoate-forming), EC 4.3.1.19
   L-Threonine -> Ammonia + 2-Oxobutanoate  (chloroplast)
   Genes: H0E87_012822 or lcl_JACEGQ020000006.1_prot_KAH8505753.1_1818 or lcl_JACEGQ020000006.1_prot_KAH8505754.1_1819

2. pyruvate:2-oxobutanoate acetaldehydetransferase (decarboxylating), EC 2.2.1.6
   Pyruvate + 2 H+, proton + 2-Oxobutanoate -> CO2, carbon dioxide + (S)-2-Aceto-2-hydroxybutanoate  (chloroplast)
   Genes: H0E87_022190 or H0E87_025633 or lcl_JACEGQ020000012.1_prot_KAH8492851.1_518 or lcl_JACEGQ020000015.1_prot_KAH8486707.1_517

3. (S)-2-Aceto-2-hydroxybutanoate:NADP+ oxidoreductase (isomerizing), EC 1.1.1.86
   (S)-2-Aceto-2-hydroxybutanoate <-> (R)-3-Hydroxy-3-methyl-2-oxopentanoate  (chloroplast)
   Genes: H0E87_009155 or H0E87_020469 or lcl_JACEGQ020000004.1_prot_KAH8511865.1_2040 or lcl_JACEGQ020000011.1_prot_KAH8493724.1_475

4. (R)-2,3-Dihydroxy-3-methylpentanoate:NADP+ oxidoreductase (isomerizing), EC 1.1.1.86
   Nicotinamide adenine dinucleotide phosphate + (R)-2,3-Dihydroxy-3-methylpentanoate <-> Nicotinamide adenine dinucleotide phosphate - reduced + H+, proton + (R)-3-Hydroxy-3-methyl-2-oxopentanoate  (chloroplast)
   Genes: H0E87_009155 or H0E87_020469 or lcl_JACEGQ020000004.1_prot_KAH8511865.1_2040 or lcl_JACEGQ020000011.1_prot_KAH8493724.1_475

5. pyruvate:pyruvate acetaldehydetransferase (decarboxylating);, EC 2.2.1.6
   2 Pyruvate + H+, proton -> CO2, carbon dioxide + 2-Acetolactate  (chloroplast)
   Genes: H0E87_022190 or H0E87_025633 or lcl_JACEGQ020000012.1_prot_KAH8492851.1_518 or lcl_JACEGQ020000015.1_prot_KAH8486707.1_517

6. (S)-2-Acetolactate pyruvate-lyase (carboxylating), EC 2.2.1.6
   ThPP, Thiamine pyrophosphate + 2-Acetolactate <-> Pyruvate + 2-(alpha-Hydroxyethyl)thiamine diphosphate  (chloroplast)
   Genes: H0E87_022190 or H0E87_025633 or lcl_JACEGQ020000012.1_prot_KAH8492851.1_518 or lcl_JACEGQ020000015.1_prot_KAH8486707.1_517

7. AL synthase, EC 2.2.1.6, 1.2.4.1
   Pyruvate + ThPP, Thiamine pyrophosphate + H+, proton -> CO2, carbon dioxide + 2-(alpha-Hydroxyethyl)thiamine diphosphate  (chloroplast)
   Genes: H0E87_005121 or H0E87_018438 or H0E87_022190 or H0E87_025633 or H0E87_028245 or lcl_JACEGQ020000012.1_prot_KAH8492851.1_518 or lcl_JACEGQ020000015.1_prot_KAH8486707.1_517
   KEGG R00014

8. (2R,3S)-3-methylmalate:NAD+ oxidoreductase, EC 1.1.1.85
   Nicotinamide adenine dinucleotide - reduced + CO2, carbon dioxide + 2 H+, proton + 2-Oxobutanoate <-> Nicotinamide adenine dinucleotide + D-erythro-3-Methylmalate  (chloroplast)
   Genes: lcl_JACEGQ020000001.1_prot_KAH8520975.1_2943

9. rxn05109, EC 2.3.3.21
   H2O, water + Pyruvate + [FA0705] CoA 2:0 [Acetyl coenzyme A] + H+, proton -> Coenzyme A + (R)-2-Methylmalate  (chloroplast)
   Genes: unknown gene
   Note: Evidence and GPR from Uniprot or BRENDA

10. (R)-2-methylmalate hydro-lyase (2-methylmaleate-forming), EC 4.2.1.35
   (R)-2-Methylmalate -> H2O, water + 2-Methylmaleate  (chloroplast)
   Genes: lcl_JACEGQ020000010.1_prot_KAH8495543.1_635
   Note: Evidence and GPR from Uniprot or BRENDA

11. acetyl-CoA:3-methyl-2-oxobutanoate C-acetyltransferase (thioester-hydrolysing, carboxymethyl-forming);, EC 2.3.3.13
   H2O, water + [FA0705] CoA 2:0 [Acetyl coenzyme A] + 3-Methyl-2-oxobutanoate -> Coenzyme A + H+, proton + alpha-Isopropylmalate  (chloroplast)
   Genes: H0E87_010133 or lcl_JACEGQ020000005.1_prot_KAH8507862.1_809

12. L-Isoleucine:2-oxoglutarate aminotransferase, EC 2.6.1.42
   alpha-Ketoglutarate, 2-Oxoglutarate + H+, proton + L-Isoleucine <-> Glutamate + (S)-3-Methyl-2-oxopentanoic acid  (chloroplast)
   Genes: H0E87_014888

13. L-Leucine:2-oxoglutarate aminotransferase, EC 2.6.1.42
   alpha-Ketoglutarate, 2-Oxoglutarate + L-Leucine <-> Glutamate + 4-Methyl-2-oxopentanoate  (chloroplast)
   Genes: H0E87_014888

14. L-Valine:2-oxoglutarate aminotransferase, EC 2.6.1.42
   alpha-Ketoglutarate, 2-Oxoglutarate + L-Valine <-> Glutamate + 3-Methyl-2-oxobutanoate  (chloroplast)
   Genes: H0E87_014888

15. (R)-2,3-Dihydroxy-3-methylbutanoate hydro-lyase, EC 4.2.1.9
   (R)-2,3-dihydroxy-3-methylbutanoate <-> H2O, water + 3-Methyl-2-oxobutanoate  (chloroplast)
   Genes: H0E87_003250 or H0E87_006222 or lcl_JACEGQ020000001.1_prot_KAH8522529.1_4497 or lcl_JACEGQ020000003.1_prot_KAH8512841.1_526

16. 2-Isopropylmalate hydro-lyase, EC 4.2.1.33
   2 H+, proton + alpha-Isopropylmalate <-> H2O, water + 2-Isopropylmaleate  (chloroplast)
   Genes: At2g43090 and lcl_JACEGQ020000010.1_prot_KAH8495543.1_635

17. 3-Isopropylmalate hydro-lyase, EC 4.2.1.33
   2 H+, proton + (2R,3S)-3-Isopropylmalate <-> H2O, water + 2-Isopropylmaleate  (chloroplast)
   Genes: At2g43090 and lcl_JACEGQ020000010.1_prot_KAH8495543.1_635

18. 2-methylmaleate hydratase;, EC 4.2.1.35
   H2O, water + 2-Methylmaleate -> D-erythro-3-Methylmalate  (chloroplast)
   Genes: lcl_JACEGQ020000010.1_prot_KAH8495543.1_635
   Note: Evidence and GPR from Uniprot or BRENDA

19. (2R,3S)-3-isopropylmalate:NAD+ oxidoreductase, EC 1.1.1.85
   Nicotinamide adenine dinucleotide + H+, proton + (2R,3S)-3-Isopropylmalate -> Nicotinamide adenine dinucleotide - reduced + (2S)-2-Isopropyl-3-oxosuccinate  (chloroplast)
   Genes: lcl_JACEGQ020000001.1_prot_KAH8520975.1_2943

20. 2-Oxo-4-methyl-3-carboxypentanoate decarboxylation, EC 1.1.1.85
   (2S)-2-Isopropyl-3-oxosuccinate -> CO2, carbon dioxide + H+, proton + 4-Methyl-2-oxopentanoate  (chloroplast)
   Genes: lcl_JACEGQ020000001.1_prot_KAH8520975.1_2943

21. (R)-2,3-Dihydroxy-3-methylbutanoate:NADP+ oxidoreductase (isomerizing), EC 1.1.1.86
   Nicotinamide adenine dinucleotide phosphate + (R)-2,3-dihydroxy-3-methylbutanoate <-> Nicotinamide adenine dinucleotide phosphate - reduced + H+, proton + 3-Hydroxy-3-methyl-2-oxobutanoic acid  (chloroplast)
   Genes: H0E87_009155 or H0E87_020469 or lcl_JACEGQ020000004.1_prot_KAH8511865.1_2040 or lcl_JACEGQ020000011.1_prot_KAH8493724.1_475

22. (R)-2,3-Dihydroxy-3-methylpentanoate hydro-lyase, EC 4.2.1.9
   (R)-2,3-Dihydroxy-3-methylpentanoate -> H2O, water + (S)-3-Methyl-2-oxopentanoic acid  (chloroplast)
   Genes: H0E87_003250 or H0E87_006222 or lcl_JACEGQ020000001.1_prot_KAH8522529.1_4497 or lcl_JACEGQ020000003.1_prot_KAH8512841.1_526